Fatty Acid Degradation in an organism or community that the file does not name
Subsystem of SRR9220600.asm1 (Gibbons-Lab/2021_microbiome_course_data), a genome-scale metabolic model of an organism or community that the file does not name. It holds 7 reactions and 9 genes.
The model file names no subsystems; reactions are grouped by the subsystem or pathway that their identifiers have in BiGG, VMH, KEGG or MetaCyc, so a group may be only a fragment of its pathway.

- Crotonoyl-CoA + H+ + Nicotinamide adenine dinucleotide - reduced → Butanoyl-CoA + Nicotinamide adenine dinucleotide in the cytosol. Acyl-CoA dehydrogenase (butanoyl-CoA) (EC 1.3.1.44, 1.3.1.9, 1.3.99.2), encoded by k141_66_81. KEGG R01171; MetaNetX MNXR95305.
- H+ + Trans-Hex-2-enoyl-CoA + Nicotinamide adenine dinucleotide - reduced ⇌ Hexanoyl-CoA (n-C6:0CoA) + Nicotinamide adenine dinucleotide in the cytosol. Acyl-CoA dehydrogenase (hexanoyl-CoA) (EC 1.3.1.44), encoded by k141_123_23 or k141_66_81. MetaNetX MNXR95308.
- Nicotinamide adenine dinucleotide + Octanoyl-CoA (n-C8:0CoA) ⇌ H+ + Nicotinamide adenine dinucleotide - reduced + Trans-Oct-2-enoyl-CoA in the cytosol. Acyl-CoA dehydrogenase (octanoyl-CoA) (EC 1.3.99.3), encoded by k141_123_23 or k141_66_81. MetaNetX MNXR95310.
- ATP + Coenzyme A + Tetradecanoate (n-C14:0) → AMP + Diphosphate + Tetradecanoyl-CoA (n-C14:0CoA) in the cytosol. Fatty acid  CoA ligase  tetradecanoate, encoded by k141_131_40 or k141_59_88 or k141_68_11 or k141_68_577. MetaNetX MNXR99145.
- Nicotinamide adenine dinucleotide + Tetradecanoyl-CoA (n-C14:0CoA) ⇌ H+ + Nicotinamide adenine dinucleotide - reduced + Trans-Tetradec-2-enoyl-CoA in the cytosol. Acyl-CoA dehydrogenase (tetradecanoyl-CoA) (EC 1.3.99.3), encoded by k141_123_23 or k141_66_81. MetaNetX MNXR95315.
- (S)-3-Hydroxybutanoyl-CoA ⇌ (R)-3-Hydroxybutyryl-CoA in the cytosol. 3 hydroxyacyl CoA dehydratase  3 hydroxybutanoyl CoA, encoded by k141_115_5 or k141_68_547.
- (R)-3-Hydroxybutyryl-CoA + H2O → (R)-3-Hydroxybutanoate + Coenzyme A + H+ in the cytosol. R hydroxy acyl CoA thioesterase  C40, encoded by k141_90_186.

Genes: k141_66_81, k141_123_23, k141_131_40, k141_59_88, k141_68_11, k141_68_577, k141_115_5, k141_68_547, k141_90_186